# De Novo Triacylglycerol Biosynthesis TG(22:0/22:4(7Z,10Z,13Z,16Z)/22:0) (SMP0019896, PW020771)

Organism: Homo sapiens
Category: Metabolic

## Summary
A triglyceride (TG, triacylglycerol, TAG, or triacylglyceride) is an ester derived from glycerol and three fatty acids. Triglycerides are the main constituents of body fat in humans and other animals, as well as vegetable fat. They are also present in the blood to enable the bidirectional transference of adipose fat and blood glucose from the liver, and are a major component of human skin oils. (Wikipedia) De novo biosynthesis of triglycerides is also known as the phosphatidic acid pathway, and it is mainly associated with the liver and adipose tissue. All membrane-localized enzymes are coloured dark green in the image. First, dihydroxyacetone phosphate (or glycerone phosphate) from glycolysis is used by the cytosolic enzyme glycerol-3-phosphate dehydrogenase [NAD(+)] to synthesize sn-glycerol 3-phosphate. Second, the mitochondrial outer membrane enzyme glycerol-3-phosphate acyltransferase esterifies an acyl-group to the sn-1 position of sn-glycerol 3-phosphate to form 1-acyl-sn-glycerol 3-phosphate (lysophosphatidic acid or LPA). The next three steps are localized to the endoplasmic reticulum membrane. The enzyme 1-acyl-sn-glycerol-3-phosphate acyltransferase converts LPA into phosphatidic acid (1,2-diacyl-sn-glycerol 3-phosphate) by esterifying an acyl-group to the sn-2 position of the glycerol backbone. Next, magnesium-dependent phosphatidate phosphatase catalyzes the conversion of phosphatidic acid into diacylglycerol. Last, the enzyme diacylglycerol O-acyltransferase synthesizes triacylglycerol from diacylglycerol and a fatty acyl-CoA.

## Proteins
Glycerol-3-phosphate acyltransferase 1, mitochondrial (GPAM, Q9HCL2); Glycerol-3-phosphate dehydrogenase [NAD(+)], cytoplasmic (GPD1, P21695); 1-acyl-sn-glycerol-3-phosphate acyltransferase alpha (AGPAT1, Q99943); Diacylglycerol O-acyltransferase 1 (DGAT1, O75907); Phosphatidate phosphatase LPIN1 (LPIN1, Q14693)

## Metabolites
Adrenoyl-CoA; Coenzyme A; DG(22:0/22:4(7Z,10Z,13Z,16Z)/0:0); Dihydroxyacetone phosphate; Docosanoyl-CoA; Glycerol 3-phosphate; Hydrogen Ion; LPA(22:0/0:0); NAD; NADH; PA(22:0/22:4(7Z,10Z,13Z,16Z)); Phosphate; TG(22:0/22:4(7Z,10Z,13Z,16Z)/22:0); Water

## Steps
1. NADH + Dihydroxyacetone phosphate + Hydrogen Ion => NAD + Glycerol 3-phosphate; enzyme: Glycerol-3-phosphate dehydrogenase [NAD(+)], cytoplasmic (GPD1)
2. Docosanoyl-CoA + Glycerol 3-phosphate => Coenzyme A + LPA(22:0/0:0); enzyme: Glycerol-3-phosphate acyltransferase 1, mitochondrial (GPAM)
3. LPA(22:0/0:0) + Adrenoyl-CoA => Coenzyme A + PA(22:0/22:4(7Z,10Z,13Z,16Z)); enzyme: 1-acyl-sn-glycerol-3-phosphate acyltransferase alpha (AGPAT1)
4. Water + PA(22:0/22:4(7Z,10Z,13Z,16Z)) => DG(22:0/22:4(7Z,10Z,13Z,16Z)/0:0) + Phosphate; enzyme: Phosphatidate phosphatase LPIN1 (LPIN1)
5. DG(22:0/22:4(7Z,10Z,13Z,16Z)/0:0) + Docosanoyl-CoA => Coenzyme A + TG(22:0/22:4(7Z,10Z,13Z,16Z)/22:0); enzyme: Diacylglycerol O-acyltransferase 1 (DGAT1)

## Linked pathways
Glycolysis via Dihydroxyacetone phosphate

## References
PMID 18238778, PMID 21873652, PMID 16214399, PMID 8944226, PMID 24549054, PMID 7772607, PMID 14702039, PMID 17974005